AGORA2 Carnobacterium maltaromaticum LMA28: Aminosugar metabolism
Organism: Carnobacterium maltaromaticum LMA28
11 reactions and 16 genes.

1. N-Acetylglucosamine-6-Phosphate Deacetylase, EC 3.5.1.25
   N-acetyl-D-glucosamine 6-phosphate(2-) + H2O → Acetate + D-Glucosamine 6-phosphate  (cytosol)
   Genes: BN424_RS12895 or BN424_RS11715 or BN424_RS01825

2. Glucosamine-6-Phosphate Deaminase, EC 3.5.99.6
   D-Glucosamine 6-phosphate + H2O → D-Fructose 6-phosphate + Ammonium  (cytosol)
   Genes: BN424_RS05635 or BN424_RS12890

3. Glutamine-Fructose-6-Phosphate Transaminase, EC 2.6.1.16
   D-Fructose 6-phosphate + L-glutamine → D-Glucosamine 6-phosphate + L-glutamate  (cytosol)
   Genes: BN424_RS02860

4. UDP-N-Acetylglucosamine Diphosphorylase, EC 2.7.7.23
   N-Acetyl-D-glucosamine 1-phosphate + H+ + UTP → Diphosphate + UDP-N-acetyl-alpha-D-glucosamine(2-)  (cytosol)
   Genes: BN424_RS02080 and BN424_RS02080

5. UDP-N-acetylglucosamine 2-epimerase, EC 5.1.3.14
   UDP-N-acetyl-alpha-D-glucosamine(2-) ⇌ UDP-N-acetyl-D-mannosamine  (cytosol)
   Genes: BN424_RS12040

6. beta-1,4-N-acetylmannosaminyltransferase, EC 2.4.1.187
   UDP-N-acetyl-D-mannosamine + Undecaprenyl diphospho N-acetyl-glucosamine ⇌ N-Acetyl-beta-D-mannosaminyl-1,4-N-acetyl-D- glucosaminyldiphosphoundecaprenol + H+ + UDP  (cytosol)
   Genes: BN424_RS00095

7. UDP-N-acetyl-D-glucosamine 2-epimerase (Hydrolysis), EC 3.2.1.183, 5.1.3.14, 5.1.3.7
   H2O + UDP-N-acetyl-alpha-D-glucosamine(2-) ⇌ N-acetyl-D-mannosamine + H+ + UDP  (cytosol)
   Genes: BN424_RS12040

8. N-Acetyl-D-Mannosamine Kinase, EC 2.7.1.60
   N-acetyl-D-mannosamine + ATP → N-acetyl-D-mannosamine 6-phosphate(2-) + ADP + H+  (cytosol)
   Genes: BN424_RS14235

9. UDP-N-Acetylglucosamine 4-Epimerase, EC 5.1.3.7
   UDP-N-acetyl-alpha-D-glucosamine(2-) ⇌ UDP-N-acetyl-D-galactosamine(2-)  (cytosol)
   Genes: BN424_RS14400 or BN424_RS13015 or BN424_RS00085

10. UDP-N-acetylglucosamine 1-carboxyvinyltransferase (EC 2.5.1.7)
   Phosphoenolpyruvate + UDP-N-acetyl-alpha-D-glucosamine(2-) ⇌ phosphate + UDP-N-acetyl-3-O-(1-carboxyvinyl)-D-glucosamine  (cytosol)
   Genes: BN424_RS03695 or BN424_RS13405

11. UDPgalactopyranose mutase, EC 5.4.99.9
   UDP-D-galactose(2-) → UDP-D-galacto-1,4-furanose  (cytosol)
   Genes: BN424_RS15895